One subsystem of Burkholderia.gladioli_5_model (LanCong07/maize), a genome-scale metabolic model of Burkholderia gladioli: 4 reactions.
The model file names no subsystems; reactions are grouped by the subsystem or pathway that their identifiers have in BiGG, VMH, KEGG or MetaCyc, so a group may be only a fragment of its pathway.

1. Hydroxymethylglutaryl CoA reductase, EC 1.1.1.34
   CoA + R Mevalonate + 2 NADP+ ⇌ 2 H+ + Hydroxymethylglutaryl CoA + 2 NADPH  (cytosol)

2. Mevalonate kinase  ctp, EC 2.7.1.36
   CTP + R Mevalonate → R 5 Phosphomevalonate + CDP + H+  (cytosol)

3. Phosphomevalonate kinase, EC 2.7.4.2
   R 5 Phosphomevalonate + ATP → R 5 Diphosphomevalonate + ADP  (cytosol)

4. Diphosphomevalonate decarboxylase, EC 4.1.1.33
   R 5 Diphosphomevalonate + ATP → ADP + CO2 + Isopentenyl diphosphate + Phosphate  (cytosol)

Subsystem: Sterol Biosynthesis